Transport, extracellular in Streptococcus pneumoniae GA43265
Subsystem of AGORA2 Streptococcus pneumoniae GA43265, a genome-scale metabolic model of Streptococcus pneumoniae GA43265, version 2.01. It holds 142 reactions and 118 genes.

- 4-Aminobenzoate [extracellular space] + H+ [extracellular space] -> 4-Aminobenzoate [cytosol] + H+ [cytosol]. 4-aminobenzoic acid transport via proton symport, no gene assigned.
- Acetaldehyde [extracellular space] <-> Acetaldehyde [cytosol]. Acetaldehyde Reversible Transport, no gene assigned.
- N-acetyl-D-glucosamine [extracellular space] + H+ [extracellular space] -> N-acetyl-D-glucosamine [cytosol] + H+ [cytosol]. N-acetylglucosamine transport via proton symport irreversible, no gene assigned.
- N-acetyl-D-glucosamine [extracellular space] + Phosphoenolpyruvate [cytosol] -> N-acetyl-D-glucosamine 6-phosphate(2-) [cytosol] + Pyruvate [cytosol]. N-Acetyl-D-glucosamine transport via PEP:Pyr PTS (EC 2.7.1.69), encoded by unknown gene and SPAR77_RS08760 and SPAR77_RS11015 and SPAR77_RS11015.
- N-acetylneuraminate [extracellular space] + ATP [cytosol] + H2O [cytosol] -> N-acetylneuraminate [cytosol] + ADP [cytosol] + H+ [cytosol] + phosphate [cytosol]. N-acetylneuraminic acid uptake via ABC transporter, no gene assigned.
- Acetate [extracellular space] <-> Acetate [cytosol]. acetate transporter, no gene assigned.
- Adenine [extracellular space] + H+ [extracellular space] -> Adenine [cytosol] + H+ [cytosol]. adenine transport in via proton symport, no gene assigned.
- L-alanyl-L-aspartate [extracellular space] + ATP [cytosol] + H2O [cytosol] -> ADP [cytosol] + L-alanyl-L-aspartate [cytosol] + H+ [cytosol] + phosphate [cytosol]. L-alanyl-L-aspartate transport via ABC system, encoded by SPAR77_RS12070 or SPAR77_RS12080 or SPAR77_RS12075 or (SPAR77_RS14475 or SPAR77_RS10270 or SPAR77_RS07325 or SPAR77_RS05150 or SPAR77_RS12090).
- L-alanyl-L-glutamine [extracellular space] + ATP [cytosol] + H2O [cytosol] -> ADP [cytosol] + L-alanyl-L-glutamine [cytosol] + H+ [cytosol] + phosphate [cytosol]. L-alanyl-L-glutamine transport via ABC system, encoded by SPAR77_RS12070 or SPAR77_RS12080 or SPAR77_RS12075 or (SPAR77_RS10270 or SPAR77_RS14475 or SPAR77_RS12090 or SPAR77_RS05150 or SPAR77_RS07325).
- L-alanyl-L-glutamate [extracellular space] + ATP [cytosol] + H2O [cytosol] -> ADP [cytosol] + L-alanyl-L-glutamate [cytosol] + H+ [cytosol] + phosphate [cytosol]. L-alanyl-L-glutamate transport via ABC system, encoded by SPAR77_RS12070 or SPAR77_RS12080 or SPAR77_RS12075 or (SPAR77_RS05150 or SPAR77_RS12090 or SPAR77_RS07325 or SPAR77_RS10270 or SPAR77_RS14475).
- L-alanylglycine [extracellular space] + ATP [cytosol] + H2O [cytosol] -> ADP [cytosol] + L-alanylglycine [cytosol] + H+ [cytosol] + phosphate [cytosol]. L-alanylglycine transport via ABC system, encoded by SPAR77_RS12070 or SPAR77_RS12080 or SPAR77_RS12075 or (SPAR77_RS14475 or SPAR77_RS10270 or SPAR77_RS12090 or SPAR77_RS05150 or SPAR77_RS07325).
- L-alanyl-L-histidine [extracellular space] + ATP [cytosol] + H2O [cytosol] -> ADP [cytosol] + L-alanyl-L-histidine [cytosol] + H+ [cytosol] + phosphate [cytosol]. L-alanyl-L-histidine transport via ABC system, encoded by SPAR77_RS12070 or SPAR77_RS12080 or SPAR77_RS12075 or (SPAR77_RS10270 or SPAR77_RS14475 or SPAR77_RS05150 or SPAR77_RS12090 or SPAR77_RS07325).
- L-alanyl-L-leucine [extracellular space] + ATP [cytosol] + H2O [cytosol] -> ADP [cytosol] + L-alanyl-L-leucine [cytosol] + H+ [cytosol] + phosphate [cytosol]. L-alanyl-L-leucine transport via ABC system, encoded by SPAR77_RS12070 or SPAR77_RS12080 or SPAR77_RS12075 or (SPAR77_RS14475 or SPAR77_RS10270 or SPAR77_RS05150 or SPAR77_RS07325 or SPAR77_RS12090).
- L-alanyl-L-threonine [extracellular space] + ATP [cytosol] + H2O [cytosol] -> ADP [cytosol] + L-alanyl-L-threonine [cytosol] + H+ [cytosol] + phosphate [cytosol]. L-alanyl-L-threonine transport via ABC system, encoded by SPAR77_RS12070 or SPAR77_RS12080 or SPAR77_RS12075 or (SPAR77_RS12090 or SPAR77_RS05150 or SPAR77_RS07325 or SPAR77_RS10270 or SPAR77_RS14475).
- L-alanine [extracellular space] + H+ [extracellular space] <-> L-alanine [cytosol] + H+ [cytosol]. L-Alanine Reversible Transport via Proton Symport, no gene assigned.
- Arbutin [extracellular space] + Phosphoenolpyruvate [cytosol] -> Arbutin 6-phosphate [cytosol] + Pyruvate [cytosol]. arbutin transport via PEP:Pyr PTS, encoded by SPAR77_RS06055 and unknown gene and SPAR77_RS08760 and SPAR77_RS06055 and SPAR77_RS06055.
- L-arabinose [extracellular space] + ATP [cytosol] + H2O [cytosol] -> ADP [cytosol] + L-arabinose [cytosol] + H+ [cytosol] + phosphate [cytosol]. L-arabinose transport via ABC system (EC 3.6.3.17), encoded by (SPAR77_RS12120 and (SPAR77_RS12115 or SPAR77_RS03825 or SPAR77_RS09390) and (SPAR77_RS11600 or SPAR77_RS09385 or SPAR77_RS12110)) or SPAR77_RS10550.
- L-arginine [extracellular space] + ATP [cytosol] + H2O [cytosol] -> ADP [cytosol] + L-arginine [cytosol] + H+ [cytosol] + phosphate [cytosol]. L-arginine transport via ABC system (EC 3.6.3.21), encoded by 760818.3.455_30.peg or 760818.3.806_30.peg.
- L-arginine [extracellular space] + Ornithine [cytosol] <-> L-arginine [cytosol] + Ornithine [extracellular space]. Y+Lat2 Utilized Transport, encoded by 760818.3.2095.peg.
- L-arginine [extracellular space] + H+ [extracellular space] -> L-arginine [cytosol] + H+ [cytosol]. L arginine transport in via proton symport, no gene assigned.
- L-asparagine [extracellular space] + H+ [extracellular space] <-> L-asparagine [cytosol] + H+ [cytosol]. L-asparagine reversible transport via proton symport, no gene assigned.
- L-aspartate [extracellular space] + H+ [extracellular space] <-> L-aspartate [cytosol] + H+ [cytosol]. L-aspartate reversible transport via proton symport, no gene assigned.
- calcium(2+) [extracellular space] + H+ [cytosol] -> calcium(2+) [cytosol] + H+ [extracellular space]. Calcium transport via proton antiport, irreversible, no gene assigned.
- ATP [cytosol] + Cadmium [cytosol] + H2O [cytosol] -> ADP [cytosol] + Cadmium [extracellular space] + H+ [cytosol] + phosphate [cytosol]. cadmium transport out via ABC system (EC 3.6.3.3, 3.6.3.46), encoded by SPAR77_RS06720.
- Cadmium [cytosol] + H+ [extracellular space] + potassium [extracellular space] <-> Cadmium [extracellular space] + H+ [cytosol] + potassium [cytosol]. cadmium transport out via antiport, reversible, encoded by SPAR77_RS11920.
- potassium [extracellular space] <-> potassium [cytosol]. potassium transport via uniport reversible (facilitated diffusion), no gene assigned.
- H+ [extracellular space] + potassium [cytosol] -> H+ [cytosol] + potassium [extracellular space]. potassium proton antiporter irreversible, encoded by (SPAR77_RS05635 or SPAR77_RS03765) or (SPAR77_RS03770 or SPAR77_RS05640).
- H+ [extracellular space] + potassium [extracellular space] + Zinc [cytosol] <-> H+ [cytosol] + potassium [cytosol] + Zinc [extracellular space]. Zinc transport out via antiport, encoded by SPAR77_RS11920.
- ATP [cytosol] + H2O [cytosol] + Zinc [extracellular space] -> ADP [cytosol] + H+ [cytosol] + phosphate [cytosol] + Zinc [cytosol]. zinc transport via ABC system (EC 3.6.3.5), encoded by unknown gene and SPAR77_RS13725 and SPAR77_RS13730.
- cellobiose [extracellular space] + Phosphoenolpyruvate [cytosol] -> 6-Phospho-beta-D-glucosyl-(1,4)-D-glucose [cytosol] + Pyruvate [cytosol]. cellobiose transport via PEPPyr PTS, encoded by ((SPAR77_RS12900 or SPAR77_RS04545 or SPAR77_RS11665) and (SPAR77_RS11680 or SPAR77_RS04555 or SPAR77_RS12890)) or (SPAR77_RS04550 or SPAR77_RS12895 or SPAR77_RS11670).
- ATP [cytosol] + L-cysteinylglycine [extracellular space] + H2O [cytosol] -> ADP [cytosol] + L-cysteinylglycine [cytosol] + H+ [cytosol] + phosphate [cytosol]. L-cysteinylglycine transport via ABC system, encoded by SPAR77_RS12070 or SPAR77_RS12080 or SPAR77_RS12075 or (SPAR77_RS10270 or SPAR77_RS14475 or SPAR77_RS07325 or SPAR77_RS05150 or SPAR77_RS12090).
- CO2 [extracellular space] <-> CO2 [cytosol]. CO2 Transporter via Diffusion, no gene assigned.
- Co2+ [cytosol] <-> Co2+ [extracellular space]. cobalt transport in/out via permease (no H+), encoded by SPAR77_RS11355 or SPAR77_RS04245.
- ATP [cytosol] + L-cysteine [extracellular space] + H2O [cytosol] -> ADP [cytosol] + L-cysteine [cytosol] + H+ [cytosol] + phosphate [cytosol]. L-cysteine transport via ABC system (EC 3.6.3.21), encoded by 760818.3.155_19.peg or 760818.3.604_19.peg.
- meso-2,6-Diaminoheptanedioate [extracellular space] + ATP [cytosol] + H2O [cytosol] -> meso-2,6-Diaminoheptanedioate [cytosol] + ADP [cytosol] + H+ [cytosol] + phosphate [cytosol]. M-diaminopimelic acid ABC transport, no gene assigned.
- ATP [cytosol] + Gemcitabine [extracellular space] + H2O [cytosol] -> ADP [cytosol] + Gemcitabine [cytosol] + H+ [cytosol] + phosphate [cytosol]. Gemcitabine (2,2-difluorodeoxycytidine) Purine nucleoside ABC transporter, encoded by 760818.3.826_22.peg or 760818.3.827_23.peg or 760818.3.828_24.peg or 760818.3.829_25.peg.
- 2,2-Difluorodeoxyuridine [cytosol] -> 2,2-Difluorodeoxyuridine [extracellular space]. 2,2-Difluorodeoxyuridine export, encoded by 760818.3.826_22.peg or 760818.3.827_23.peg or 760818.3.828_24.peg or 760818.3.829_25.peg.
- Ethanol [extracellular space] + H+ [extracellular space] <-> Ethanol [cytosol] + H+ [cytosol]. ethanol reversible transport via proton symport, no gene assigned.
- ATP [cytosol] + Fe2+ [extracellular space] + H2O [cytosol] -> ADP [cytosol] + Fe2+ [cytosol] + H+ [cytosol] + phosphate [cytosol]. iron (II) transport via ABC system, no gene assigned.
- ATP [cytosol] + Fe3+ [extracellular space] + H2O [cytosol] -> ADP [cytosol] + Fe3+ [cytosol] + H+ [cytosol] + phosphate [cytosol]. iron (III) transport via ABC system (EC 3.6.3.30), no gene assigned.
- ATP [cytosol] + Folate [cytosol] + H2O [cytosol] -> ADP [cytosol] + Folate [extracellular space] + H+ [cytosol] + phosphate [cytosol]. Folate Transport by ABCa11, encoded by 760818.3.2167_27.peg or 760818.3.2168_27.peg.
- Formate [extracellular space] <-> Formate [cytosol]. formate transport via diffusion, no gene assigned.
- D-Fructose [extracellular space] + Phosphoenolpyruvate [cytosol] -> D-Fructose 1-phosphate [cytosol] + Pyruvate [cytosol]. D-fructose transport via PEP:Pyr PTS, encoded by unknown gene and SPAR77_RS08760 and SPAR77_RS07435 and SPAR77_RS07435 and SPAR77_RS07435.
- D-Fructose [extracellular space] <-> D-Fructose [cytosol]. Transport of D-Fructose via Uniport, no gene assigned.
- galactitol [extracellular space] + Phosphoenolpyruvate [cytosol] -> Galactitol 1-phosphate [cytosol] + Pyruvate [cytosol]. Galactitol transport via PEP:Pyr PTS, encoded by unknown genes and SPAR77_RS08760 and unknown gene.
- ATP [cytosol] + D-Galactose [extracellular space] + H2O [cytosol] -> ADP [cytosol] + D-Galactose [cytosol] + H+ [cytosol] + phosphate [cytosol]. D-galactose transport via ABC system (EC 3.6.3.17), no gene assigned.
- D-Glucosamine [extracellular space] + Phosphoenolpyruvate [cytosol] -> D-Glucosamine 6-phosphate [cytosol] + Pyruvate [cytosol]. D-glucosamine transport via PEP:Pyr PTS, encoded by unknown gene and SPAR77_RS08760.
- glycolaldehyde [extracellular space] <-> glycolaldehyde [cytosol]. Glycoaldehydye reversible transport, no gene assigned.
- D-glucuronate [extracellular space] + H+ [extracellular space] <-> D-glucuronate [cytosol] + H+ [cytosol]. glucuronate transport in via proton symport, no gene assigned.
- ATP [cytosol] + D-glucose [extracellular space] + H2O [cytosol] -> ADP [cytosol] + D-glucose [cytosol] + H+ [cytosol] + phosphate [cytosol]. D-glucose transport via ABC system (EC 3.6.3.17), encoded by (SPAR77_RS12120 and (SPAR77_RS11600 or SPAR77_RS09385 or SPAR77_RS12110) and (SPAR77_RS12115 or SPAR77_RS09390 or SPAR77_RS03825)) or SPAR77_RS10550.
- D-glucose [extracellular space] + Phosphoenolpyruvate [cytosol] -> D-Glucose 6-phosphate [cytosol] + Pyruvate [cytosol]. D-glucose transport via PEP:Pyr PTS, encoded by (unknown gene and SPAR77_RS08760 and unknown genes or (SPAR77_RS06850 and SPAR77_RS06850).
- L-glutamate [extracellular space] + H+ [extracellular space] <-> L-glutamate [cytosol] + H+ [cytosol]. L-glutamate transport via proton symport, reversible, no gene assigned.
- ATP [cytosol] + Glycyl-L-asparagine [extracellular space] + H2O [cytosol] -> ADP [cytosol] + Glycyl-L-asparagine [cytosol] + H+ [cytosol] + phosphate [cytosol]. Glycyl-L-asparagine transport via ABC system, encoded by SPAR77_RS12070 or SPAR77_RS12080 or SPAR77_RS12075 or (SPAR77_RS10270 or SPAR77_RS14475 or SPAR77_RS12090 or SPAR77_RS05150 or SPAR77_RS07325).
- ATP [cytosol] + Glycyl-L-aspartate [extracellular space] + H2O [cytosol] -> ADP [cytosol] + Glycyl-L-aspartate [cytosol] + H+ [cytosol] + phosphate [cytosol]. Glycyl-L-aspartate transport via ABC system, encoded by SPAR77_RS12070 or SPAR77_RS12080 or SPAR77_RS12075 or (SPAR77_RS05150 or SPAR77_RS07325 or SPAR77_RS12090 or SPAR77_RS14475 or SPAR77_RS10270).
- ATP [cytosol] + glycine betaine [extracellular space] + H2O [cytosol] -> ADP [cytosol] + glycine betaine [cytosol] + H+ [cytosol] + phosphate [cytosol]. Glycine betaine transport via ABC system, encoded by SPAR77_RS11940 or SPAR77_RS11935.
- ATP [cytosol] + Gly-Cys [extracellular space] + H2O [cytosol] -> ADP [cytosol] + Gly-Cys [cytosol] + H+ [cytosol] + phosphate [cytosol]. Gly-Cys ABC transporter, encoded by SPAR77_RS12070 or SPAR77_RS12080 or SPAR77_RS12075 or (SPAR77_RS14475 or SPAR77_RS10270 or SPAR77_RS07325 or SPAR77_RS05150 or SPAR77_RS12090).
- Glycerol [cytosol] <-> Glycerol [extracellular space]. Glycerol Transport via Channel, encoded by SPAR77_RS13785.
- ATP [cytosol] + Glycyl-L-glutamine [extracellular space] + H2O [cytosol] -> ADP [cytosol] + Glycyl-L-glutamine [cytosol] + H+ [cytosol] + phosphate [cytosol]. Glycyl-L-glutamine transport via ABC system, encoded by SPAR77_RS12070 or SPAR77_RS12080 or SPAR77_RS12075 or (SPAR77_RS12090 or SPAR77_RS05150 or SPAR77_RS07325 or SPAR77_RS14475 or SPAR77_RS10270).
- ATP [cytosol] + Glycyl-L-glutamate [extracellular space] + H2O [cytosol] -> ADP [cytosol] + Glycyl-L-glutamate [cytosol] + H+ [cytosol] + phosphate [cytosol]. Glycyl-L-glutamate transport via ABC system, encoded by SPAR77_RS12070 or SPAR77_RS12080 or SPAR77_RS12075 or (SPAR77_RS05150 or SPAR77_RS12090 or SPAR77_RS07325 or SPAR77_RS10270 or SPAR77_RS14475).
- Glycylleucine [extracellular space] + H+ [extracellular space] -> Glycylleucine [cytosol] + H+ [cytosol]. Transport of Glycylleucine by the Apical Pept1 Amino Acid Transporters, encoded by SPAR77_RS12070 or SPAR77_RS12080 or SPAR77_RS12075 or (SPAR77_RS07325 or SPAR77_RS05150 or SPAR77_RS12090 or SPAR77_RS14475 or SPAR77_RS10270).
- ATP [cytosol] + Glycyl-L-methionine [extracellular space] + H2O [cytosol] -> ADP [cytosol] + Glycyl-L-methionine [cytosol] + H+ [cytosol] + phosphate [cytosol]. Glycyl-L-methionine transport via ABC system, encoded by SPAR77_RS12070 or SPAR77_RS12080 or SPAR77_RS12075 or (SPAR77_RS10270 or SPAR77_RS14475 or SPAR77_RS12090 or SPAR77_RS05150 or SPAR77_RS07325).
- ATP [cytosol] + Glycylphenylalanine [extracellular space] + H2O [cytosol] -> ADP [cytosol] + Glycylphenylalanine [cytosol] + H+ [cytosol] + phosphate [cytosol]. Glycyl-L-phenylalanine transport via ABC system, encoded by SPAR77_RS12070 or SPAR77_RS12080 or SPAR77_RS12075 or (SPAR77_RS07325 or SPAR77_RS05150 or SPAR77_RS12090 or SPAR77_RS14475 or SPAR77_RS10270).
- ATP [cytosol] + Glycylproline [extracellular space] + H2O [cytosol] -> ADP [cytosol] + Glycylproline [cytosol] + H+ [cytosol] + phosphate [cytosol]. Glycyl-L-proline transport via ABC system, encoded by SPAR77_RS12070 or SPAR77_RS12080 or SPAR77_RS12075 or (SPAR77_RS12090 or SPAR77_RS05150 or SPAR77_RS07325 or SPAR77_RS14475 or SPAR77_RS10270).
- ATP [cytosol] + Glycyl-L-tyrosine [extracellular space] + H2O [cytosol] -> ADP [cytosol] + Glycyl-L-tyrosine [cytosol] + H+ [cytosol] + phosphate [cytosol]. Glycyl-L-tyrosine transport via ABC system, encoded by SPAR77_RS12070 or SPAR77_RS12080 or SPAR77_RS12075 or (SPAR77_RS14475 or SPAR77_RS10270 or SPAR77_RS07325 or SPAR77_RS05150 or SPAR77_RS12090).
- H2O [extracellular space] <-> H2O [cytosol]. H2O Transport via Diffusion, no gene assigned.
- ATP [cytosol] + H2O [cytosol] + Protoheme [extracellular space] -> ADP [cytosol] + H+ [cytosol] + Protoheme [cytosol] + phosphate [cytosol]. Heme transport via ABC system (EC 3.6.3.41), no gene assigned.
- ATP [cytosol] + H2O [cytosol] + Hg2+ [cytosol] -> ADP [cytosol] + H+ [cytosol] + Hg2+ [extracellular space] + phosphate [cytosol]. Mercury (Hg+2) ABC transporter, encoded by SPAR77_RS06720.
- H+ [extracellular space] + L-histidine [extracellular space] <-> H+ [cytosol] + L-histidine [cytosol]. L-histidine reversible transport via proton symport, no gene assigned.
- 4-Amino-5-hydroxymethyl-2-methylpyrimidine [extracellular space] + ATP [cytosol] + H2O [cytosol] -> 4-Amino-5-hydroxymethyl-2-methylpyrimidine [cytosol] + ADP [cytosol] + H+ [cytosol] + phosphate [cytosol]. Hydroxymethylpyrimidine transport via ABC, encoded by 760818.3.698_26.peg or 760818.3.699_29.peg.
- ATP [cytosol] + H2O [cytosol] + L-isoleucine [extracellular space] -> ADP [cytosol] + H+ [cytosol] + L-isoleucine [cytosol] + phosphate [cytosol]. L-isoleucine transport via ABC system, encoded by 760818.3.726_22.peg or 760818.3.728_23.peg or 760818.3.729_26.peg or 760818.3.730_25.peg or 760818.3.731_24.peg.
- L-isoleucine [extracellular space] <-> L-isoleucine [cytosol]. Transport of L-Isoleucine  via Diffusion, encoded by 760818.3.153_29.peg.
- H+ [extracellular space] + L-isoleucine [extracellular space] -> H+ [cytosol] + L-isoleucine [cytosol]. L isoleucine transport in via proton symport, encoded by SPAR77_RS06275.
- L-isoleucine [extracellular space] + Sodium [extracellular space] -> L-isoleucine [cytosol] + Sodium [cytosol]. Transport of L-Isoleucine  via Sodium Symport, encoded by 760818.3.611_27.peg.
- ATP [cytosol] + H2O [cytosol] + Chicory inulin [extracellular space] -> ADP [cytosol] + H+ [cytosol] + Chicory inulin [cytosol] + phosphate [cytosol]. Inulin import through ABC transport system, no gene assigned.
- Lactose [extracellular space] + Phosphoenolpyruvate [cytosol] -> Lactose 6-phosphate [cytosol] + Pyruvate [cytosol]. Lactose transport via PEP:Pyr PTS (EC 2.8.3.1), encoded by (SPAR77_RS08795 or SPAR77_RS05630) or SPAR77_RS08800 or (SPAR77_RS08795 or SPAR77_RS05630).
- ATP [cytosol] + H2O [cytosol] + L-leucine [extracellular space] -> ADP [cytosol] + H+ [cytosol] + L-leucine [cytosol] + phosphate [cytosol]. L-leucine transport via ABC system, encoded by 760818.3.726_22.peg or 760818.3.728_23.peg or 760818.3.729_26.peg or 760818.3.730_25.peg or 760818.3.731_24.peg.
- H+ [extracellular space] + L-leucine [extracellular space] <-> H+ [cytosol] + L-leucine [cytosol]. L-leucine reversible transport via proton symport, encoded by SPAR77_RS06275.
- L-leucine [extracellular space] + Sodium [extracellular space] -> L-leucine [cytosol] + Sodium [cytosol]. Transport of L-Leucine via Sodium Symport, encoded by 760818.3.611_27.peg.
- H+ [extracellular space] + L-lysine [extracellular space] <-> H+ [cytosol] + L-lysine [cytosol]. L-lysine reversible transport via proton symport, encoded by 760818.3.454_23.peg.
- H+ [extracellular space] + L-lactate [extracellular space] <-> H+ [cytosol] + L-lactate [cytosol]. L-Lactate Reversible Transport via Proton Symport, no gene assigned.
- ATP [cytosol] + H2O [cytosol] + Maltohexaose [extracellular space] -> ADP [cytosol] + H+ [cytosol] + Maltohexaose [cytosol] + phosphate [cytosol]. maltohexaose transport via ABC system, encoded by SPAR77_RS13415 or SPAR77_RS13420 or SPAR77_RS13410.
- ATP [cytosol] + H2O [cytosol] + maltotriose [extracellular space] -> ADP [cytosol] + H+ [cytosol] + maltotriose [cytosol] + phosphate [cytosol]. Maltotriose transport via ABC system (EC 3.6.3), encoded by SPAR77_RS13420 and SPAR77_RS13410 and SPAR77_RS13415 and unknown gene.
- ATP [cytosol] + H2O [cytosol] + Maltose [extracellular space] -> ADP [cytosol] + H+ [cytosol] + Maltose [cytosol] + phosphate [cytosol]. maltose transport via ABC system (EC 3.6.3.19), encoded by (SPAR77_RS12120 and (SPAR77_RS12110 or SPAR77_RS09385 or SPAR77_RS11600) and (SPAR77_RS09390 or SPAR77_RS03825 or SPAR77_RS12115)) or SPAR77_RS10550 or (SPAR77_RS13415 and SPAR77_RS13410 and SPAR77_RS13420).
- Maltose [extracellular space] + Phosphoenolpyruvate [cytosol] -> Maltose 6-phosphate [cytosol] + Pyruvate [cytosol]. maltose transport via PEP:Pyr PTS, encoded by SPAR77_RS06850 and unknown gene and SPAR77_RS06850 and SPAR77_RS08760.
- ATP [cytosol] + H2O [cytosol] + mannotriose (beta-1,4) [extracellular space] -> ADP [cytosol] + H+ [cytosol] + mannotriose (beta-1,4) [cytosol] + phosphate [cytosol]. mannotriose transport via ABC transporter, no gene assigned.
- D-Mannose [extracellular space] + Phosphoenolpyruvate [cytosol] -> D-Mannose 6-phosphate [cytosol] + Pyruvate [cytosol]. D-mannose transport via PEP:Pyr PTS, encoded by (SPAR77_RS13680 or SPAR77_RS04705) or (SPAR77_RS04715 and unknown gene and SPAR77_RS08760 and (SPAR77_RS13685 or SPAR77_RS04710) and SPAR77_RS04715).
- ATP [cytosol] + H2O [cytosol] + L-methionyl-L-alanine [extracellular space] -> ADP [cytosol] + H+ [cytosol] + L-methionyl-L-alanine [cytosol] + phosphate [cytosol]. L-methionyl-L-alanine transport via ABC system, encoded by SPAR77_RS12070 or SPAR77_RS12080 or SPAR77_RS12075 or (SPAR77_RS07325 or SPAR77_RS05150 or SPAR77_RS12090 or SPAR77_RS10270 or SPAR77_RS14475).
- ATP [cytosol] + H2O [cytosol] + D-Methionine [extracellular space] -> ADP [cytosol] + H+ [cytosol] + D-Methionine [cytosol] + phosphate [cytosol]. D-methionine transport via ABC system, encoded by unknown gene and SPAR77_RS04145 and SPAR77_RS04130.
- ATP [cytosol] + H2O [cytosol] + L-Methionine Sulfoxide [extracellular space] -> ADP [cytosol] + H+ [cytosol] + L-Methionine Sulfoxide [cytosol] + phosphate [cytosol]. L-methionine S-oxide transport via ABC system, encoded by SPAR77_RS04145 and unknown gene and SPAR77_RS04130.
- ATP [cytosol] + H2O [cytosol] + L-methionine-R-sulfoxide [extracellular space] -> ADP [cytosol] + H+ [cytosol] + L-methionine-R-sulfoxide [cytosol] + phosphate [cytosol]. L-methionine R-oxide transport via ABC system, encoded by unknown gene and SPAR77_RS04145 and SPAR77_RS04130.
- ATP [cytosol] + H2O [cytosol] + L-methionine [extracellular space] -> ADP [cytosol] + H+ [cytosol] + L-methionine [cytosol] + phosphate [cytosol]. L-methionine transport via ABC system, encoded by 760818.3.156_25.peg or 760818.3.158_23.peg or 760818.3.159_24.peg or 760818.3.1831_23.peg or 760818.3.1897_23.peg or 760818.3.470_26.peg or 760818.3.472_27.peg or 760818.3.473_28.peg or 760818.3.670_23.peg or 760818.3.764_23.peg.
- Menaquinone 7 [extracellular space] -> Menaquinone 7 [cytosol]. Menaquinone secretion (menaquinone 7), no gene assigned.
- D-Mannitol [extracellular space] + Phosphoenolpyruvate [cytosol] -> D-Mannitol 1-phosphate [cytosol] + Pyruvate [cytosol]. mannitol transport via PEP:Pyr PTS, encoded by unknown gene and SPAR77_RS08760 and unknown genes.
- ATP [cytosol] + H2O [cytosol] + Mn2+ [extracellular space] -> ADP [cytosol] + H+ [cytosol] + Mn2+ [cytosol] + phosphate [cytosol]. manganese transport via ABC system (EC 3.6.3.35), encoded by SPAR77_RS10840 and SPAR77_RS10835 and unknown gene and SPAR77_RS10845.
- ATP [cytosol] + H2O [cytosol] + Nicotinate [extracellular space] -> ADP [cytosol] + H+ [cytosol] + Nicotinate [cytosol] + phosphate [cytosol]. Nicotinic acid transport in via ABC transporter, encoded by 760818.3.1195.peg.
- H+ [extracellular space] + Sodium [cytosol] <-> H+ [cytosol] + Sodium [extracellular space]. Sodium Proton Antiporter (H:Na Is 1:1), encoded by SPAR77_RS06385 or (SPAR77_RS06385 and unknown gene).
- H+ [cytosol] + Nicotinamide [cytosol] <-> H+ [extracellular space] + Nicotinamide [extracellular space]. Nicotinamide transport by proton symport reversible, no gene assigned.
- Ammonium [extracellular space] <-> Ammonium [cytosol]. Transport of Ammonium ion (EC 3.2.1.18), no gene assigned.
- NMN [extracellular space] -> NMN [cytosol]. NMN permease, encoded by 760818.3.1804_8.peg.
- O2 [extracellular space] -> O2 [cytosol]. O2 transport in via diffusion, no gene assigned.
- ATP [cytosol] + H2O [cytosol] + Lead [cytosol] -> ADP [cytosol] + H+ [cytosol] + Lead [extracellular space] + phosphate [cytosol]. Lead (Pb+2) ABC transporter, encoded by SPAR77_RS06720.
- ATP [cytosol] + H2O [cytosol] + phosphate [extracellular space] -> ADP [cytosol] + H+ [cytosol] + 2 phosphate [cytosol]. phosphate transport via ABC system (EC 3.6.3.27), encoded by (SPAR77_RS0103055 or SPAR77_RS13295) and (SPAR77_RS09660 or SPAR77_RS09665 or SPAR77_RS13310) and (SPAR77_RS09675 or SPAR77_RS13300) and (SPAR77_RS09670 or SPAR77_RS13305).
- 3 Sodium [extracellular space] + phosphate [extracellular space] -> 3 Sodium [cytosol] + phosphate [cytosol]. PIt7ir, encoded by SPAR77_RS05705.
- ATP [cytosol] + H2O [cytosol] + (R)-Pantothenate [extracellular space] -> ADP [cytosol] + H+ [cytosol] + phosphate [cytosol] + (R)-Pantothenate [cytosol]. Pantothenate transport via ECF transporter, no gene assigned.
- ATP [cytosol] + H2O [cytosol] + L-proline [extracellular space] -> ADP [cytosol] + H+ [cytosol] + phosphate [cytosol] + L-proline [cytosol]. L-proline transport via ABC system, encoded by SPAR77_RS11940 or SPAR77_RS11935.
- ATP [cytosol] + H2O [cytosol] + Putrescine [extracellular space] -> ADP [cytosol] + H+ [cytosol] + phosphate [cytosol] + Putrescine [cytosol]. Putrescine-ABC transport (EC 3.6.3.31), encoded by SPAR77_RS09615 and unknown genes and SPAR77_RS09620 and SPAR77_RS09610 and SPAR77_RS09625.
- ATP [cytosol] + H2O [cytosol] + Pyridoxine [extracellular space] -> ADP [cytosol] + H+ [cytosol] + phosphate [cytosol] + Pyridoxine [cytosol]. Pyridoxine transport via ECF transporter, encoded by 760818.3.1541_18.peg.
- ATP [cytosol] + H2O [cytosol] + Ubiquinone-8 [extracellular space] -> ADP [cytosol] + H+ [cytosol] + phosphate [cytosol] + Ubiquinone-8 [cytosol]. Ubiquinone-8 uptake via ABC transporter, no gene assigned.
- ATP [cytosol] + H2O [cytosol] + Raffinose [extracellular space] -> ADP [cytosol] + H+ [cytosol] + phosphate [cytosol] + Raffinose [cytosol]. raffinose transport via ABC system (import), no gene assigned.
- H+ [extracellular space] + Riboflavin [extracellular space] <-> H+ [cytosol] + Riboflavin [cytosol]. riboflavin transport in via proton symport reversible, encoded by SPAR77_RS05675.
- ATP [cytosol] + H2O [cytosol] + Riboflavin [extracellular space] -> ADP [cytosol] + H+ [cytosol] + phosphate [cytosol] + Riboflavin [cytosol]. Riboflavin Transport (ATP Dependent), encoded by 760818.3.475.peg.
- Phosphoenolpyruvate [cytosol] + Salicin [extracellular space] -> Pyruvate [cytosol] + Salicin 6-phosphate [cytosol]. salicin transport via PEP:Pyr PTS, encoded by SPAR77_RS06055 and SPAR77_RS06055 and SPAR77_RS06055 and unknown gene and SPAR77_RS08760.
- Phosphoenolpyruvate [cytosol] + D-glucitol [extracellular space] -> Pyruvate [cytosol] + D-Sorbitol 6-phosphate [cytosol]. D sorbitol transport via PEPPyr PTS, encoded by unknown gene and SPAR77_RS08760 and unknown genes.
- H+ [extracellular space] + sulfate [extracellular space] <-> H+ [cytosol] + sulfate [cytosol]. sulfate transport in via proton symport, no gene assigned.
- ATP [cytosol] + H2O [cytosol] + Spermidine [extracellular space] -> ADP [cytosol] + H+ [cytosol] + phosphate [cytosol] + Spermidine [cytosol]. spermidine transport via ABC system (EC 3.6.3.31), encoded by unknown gene and SPAR77_RS09610 and SPAR77_RS09620 and SPAR77_RS09625 and SPAR77_RS09615 and unknown genes.
- ATP [cytosol] + H2O [cytosol] + Stachyose [extracellular space] -> ADP [cytosol] + H+ [cytosol] + phosphate [cytosol] + Stachyose [cytosol]. stachyose transport via ABC system (import), no gene assigned.
- H+ [extracellular space] + Succinate [extracellular space] <-> H+ [cytosol] + Succinate [cytosol]. succinate transport via proton symport, no gene assigned.
- Phosphoenolpyruvate [cytosol] + Sucrose [extracellular space] -> Pyruvate [cytosol] + Sucrose 6-phosphate [cytosol]. sucrose transport via PEP:Pyr PTS (EC 2.7.1.69), encoded by SPAR77_RS11210 and unknown gene and SPAR77_RS08760 and SPAR77_RS11210.
- ATP [cytosol] + H2O [cytosol] + Thiamin [extracellular space] -> ADP [cytosol] + H+ [cytosol] + phosphate [cytosol] + Thiamin [cytosol]. thiamine transport via ABC system, encoded by 760818.3.2144_25.peg or 760818.3.2145_43.peg or 760818.3.2146_44.peg.
- H+ [extracellular space] + L-threonine [extracellular space] <-> H+ [cytosol] + L-threonine [cytosol]. L-threonine reversible transport via proton symport, no gene assigned.
- H+ [extracellular space] + Trimethylamine N-oxide [extracellular space] <-> H+ [cytosol] + Trimethylamine N-oxide [cytosol]. Trimethylamine N-oxide transport via proton symport, reversible, no gene assigned.
- H+ [extracellular space] + trimethylamine [extracellular space] <-> H+ [cytosol] + trimethylamine [cytosol]. Trimethylamine transport via proton symport, reversible, no gene assigned.
- Phosphoenolpyruvate [cytosol] + Trehalose [extracellular space] -> Pyruvate [cytosol] + alpha,alpha-Trehalose 6-phosphate [cytosol]. trehalose transport via PEP:Pyr PTS (EC 2.7.1.69), encoded by SPAR77_RS12045 and SPAR77_RS08760 and unknown gene and SPAR77_RS12045.
- H+ [extracellular space] + uracil [extracellular space] -> H+ [cytosol] + uracil [cytosol]. uracil transport in via proton symport, encoded by SPAR77_RS09250.
- ATP [cytosol] + H2O [cytosol] + L-valine [extracellular space] -> ADP [cytosol] + H+ [cytosol] + phosphate [cytosol] + L-valine [cytosol]. L-valine transport via ABC system, encoded by 760818.3.726_22.peg or 760818.3.728_23.peg or 760818.3.729_26.peg or 760818.3.730_25.peg or 760818.3.731_24.peg.
- L-valine [extracellular space] <-> L-valine [cytosol]. L-Valine Transport via Diffusion (Extracellular to Cytosol), encoded by 760818.3.153_29.peg.
- H+ [extracellular space] + L-valine [extracellular space] -> H+ [cytosol] + L-valine [cytosol]. L valine transport in via proton symport, encoded by SPAR77_RS06275.
- Sodium [extracellular space] + L-valine [extracellular space] -> Sodium [cytosol] + L-valine [cytosol]. L-Valine Transport in via Sodium Symport, encoded by 760818.3.611_27.peg.
- H+ [extracellular space] + Xanthine [extracellular space] -> H+ [cytosol] + Xanthine [cytosol]. xanthine transport in via proton symport, encoded by 760818.3.1792.peg.
- ATP [cytosol] + H2O [cytosol] + aldehydo-D-xylose [extracellular space] -> ADP [cytosol] + H+ [cytosol] + phosphate [cytosol] + aldehydo-D-xylose [cytosol]. D-xylose transport via ABC system, no gene assigned.
- formaldehyde [extracellular space] <-> formaldehyde [cytosol]. Free Diffusion, no gene assigned.
- Chloride [extracellular space] <-> Chloride [cytosol]. Major Facilitator(MFS) TCDB:2.A.1.14.6, no gene assigned.
- 7-Aminoclonazepam [extracellular space] <-> 7-Aminoclonazepam [cytosol]. 7-Aminoclonazepam transport, reversible, hypothetical reaction, no gene assigned.
- 7-Amino Nitrozepam [extracellular space] <-> 7-Amino Nitrozepam [cytosol]. 7-Amino Nitrozepam transport, reversible, hypothetical reaction, no gene assigned.
- Chloramphenicol [extracellular space] <-> Chloramphenicol [cytosol]. Chloramphenicol transport, reversible, hypothetical reaction, no gene assigned.
- Clonazepam [extracellular space] <-> Clonazepam [cytosol]. Clonazepam transport, reversible, hypothetical reaction, no gene assigned.
- Nitrosochloramphenicol [extracellular space] <-> Nitrosochloramphenicol [cytosol]. Nitrosochloramphenicol transport, reversible, hypothetical reaction, no gene assigned.
- Nitrazepam, Benzalin, Neozepam [extracellular space] <-> Nitrazepam, Benzalin, Neozepam [cytosol]. Nitrazepam transport, reversible, hypothetical reaction, no gene assigned.
- ATP [cytosol] + Cu2+ [extracellular space] + H2O [cytosol] -> ADP [cytosol] + Cu2+ [cytosol] + H+ [cytosol] + phosphate [cytosol]. Copper transport via ABC system (EC 3.6.3.4), encoded by SPAR77_RS06720.
- ATP [cytosol] + Cu2+ [cytosol] + H2O [cytosol] -> ADP [cytosol] + Cu2+ [extracellular space] + H+ [cytosol] + phosphate [cytosol]. Copper export via ATPase (EC 3.6.3, 3.6.3.4), encoded by SPAR77_RS06720.
- ATP [cytosol] + H2O [cytosol] + magnesium [extracellular space] -> ADP [cytosol] + H+ [cytosol] + magnesium [cytosol] + phosphate [cytosol]. magnesium transport via ABC system (EC 3.6.3.2), no gene assigned.
- magnesium [cytosol] <-> magnesium [extracellular space]. magnesium transport in/out via permease (no H+), encoded by SPAR77_RS04245 or SPAR77_RS11355.

Genes: SPAR77_RS08760, SPAR77_RS11015, SPAR77_RS12070, SPAR77_RS12080, SPAR77_RS12075, SPAR77_RS14475, SPAR77_RS10270, SPAR77_RS07325, SPAR77_RS05150, SPAR77_RS12090, SPAR77_RS06055, SPAR77_RS12120, SPAR77_RS12115, SPAR77_RS03825, SPAR77_RS09390, SPAR77_RS11600, SPAR77_RS09385, SPAR77_RS12110, SPAR77_RS10550, 760818.3.455_30.peg, 760818.3.806_30.peg, SPAR77_RS06720, SPAR77_RS11920, SPAR77_RS12900, SPAR77_RS04545, SPAR77_RS11665, SPAR77_RS11680, SPAR77_RS04555, SPAR77_RS12890, SPAR77_RS04550, SPAR77_RS12895, SPAR77_RS11670, SPAR77_RS11355, SPAR77_RS04245, 760818.3.155_19.peg, 760818.3.604_19.peg, 760818.3.826_22.peg, 760818.3.827_23.peg, 760818.3.828_24.peg, 760818.3.829_25.peg, 760818.3.2167_27.peg, 760818.3.2168_27.peg, SPAR77_RS07435, SPAR77_RS06850, SPAR77_RS11940, SPAR77_RS11935, SPAR77_RS13785, 760818.3.698_26.peg, 760818.3.699_29.peg, 760818.3.726_22.peg, 760818.3.728_23.peg, 760818.3.729_26.peg, 760818.3.730_25.peg, 760818.3.731_24.peg, SPAR77_RS06275, 760818.3.611_27.peg, 760818.3.153_29.peg, SPAR77_RS05635, SPAR77_RS03765, SPAR77_RS03770, SPAR77_RS05640, SPAR77_RS08795, SPAR77_RS05630, SPAR77_RS08800, 760818.3.454_23.peg, SPAR77_RS13415, SPAR77_RS13420, SPAR77_RS13410, SPAR77_RS13680, SPAR77_RS04705, SPAR77_RS04715, SPAR77_RS13685, SPAR77_RS04710, SPAR77_RS04145, SPAR77_RS04130, 760818.3.156_25.peg, 760818.3.158_23.peg, 760818.3.159_24.peg, 760818.3.1831_23.peg, 760818.3.1897_23.peg, 760818.3.470_26.peg, 760818.3.472_27.peg, 760818.3.473_28.peg, 760818.3.670_23.peg, 760818.3.764_23.peg, SPAR77_RS10840, SPAR77_RS10835, SPAR77_RS10845, 760818.3.1195.peg, SPAR77_RS06385, 760818.3.1804_8.peg, SPAR77_RS0103055, SPAR77_RS13295, SPAR77_RS09660, SPAR77_RS09665, SPAR77_RS13310, SPAR77_RS09675, SPAR77_RS13300, SPAR77_RS09670, SPAR77_RS13305, SPAR77_RS05705, SPAR77_RS09615, SPAR77_RS09620, SPAR77_RS09610, SPAR77_RS09625, 760818.3.1541_18.peg, SPAR77_RS05675, 760818.3.475.peg, SPAR77_RS11210, 760818.3.2144_25.peg, 760818.3.2145_43.peg, 760818.3.2146_44.peg, SPAR77_RS12045, SPAR77_RS09250, 760818.3.1792.peg, SPAR77_RS13725, SPAR77_RS13730, 760818.3.2095.peg